# Alanine, aspartate and glutamate metabolism - Rhodococcus sp. NJ-530
KEGG pathway rhon00250
Organism: Rhodococcus sp. NJ-530 (Prokaryotes > Bacteria > Actinomycetota > Rhodococcus)
Derived from the reference map by orthology, which does not show that the pathway is active here.
Only part of this genome's gene assignments is listed here.
Class: Metabolism > Amino acid metabolism

Reactions
4-Aminobutanoate <=> Succinate semialdehyde. 4-Aminobutanoate + 2-Oxoglutarate <=> Succinate semialdehyde + L-Glutamate (R01648, EC 2.6.1.19). Catalysed by 4-aminobutyrate aminotransferase / (S)-3-amino-2-methylpropionate transaminase / 5-aminovalerate transaminase: gabT (EHW12_02995), gabT (EHW12_27545).
L-Glutamate <=> Ammonia + 2-Oxoglutarate. L-Glutamate + NADP+ + H2O <=> 2-Oxoglutarate + Ammonia + NADPH + H+ (R00248, EC 1.4.1.13). Catalysed by glutamate synthase (NADPH) large chain: EHW12_00215; glutamate synthase (NADPH) small chain: EHW12_00220, EHW12_16270.
L-Glutamine + 2-Oxoglutarate => L-Glutamate. 2 L-Glutamate + NADP+ <=> L-Glutamine + 2-Oxoglutarate + NADPH + H+ (R00114, EC 1.4.1.13). Catalysed by glutamate synthase (NADPH) large chain: EHW12_00215; glutamate synthase (NADPH) small chain: EHW12_00220, EHW12_16270.
L-Glutamate => L-Glutamine. ATP + L-Glutamate + Ammonia <=> ADP + Orthophosphate + L-Glutamine (R00253, EC 6.3.1.2). Catalysed by glutamine synthetase: EHW12_29740.
L-Glutamine => Ammonia + L-Glutamate. L-Glutamine + H2O <=> L-Glutamate + Ammonia (R00256, EC 3.5.1.2). Catalysed by glutaminase: glsA (EHW12_13895); phosphoribosylformylglycinamidine synthase subunit PurQ / glutaminase: purQ (EHW12_04970).
L-Glutamine => D-Glucosamine 6-phosphate. L-Glutamine + D-Fructose 6-phosphate <=> L-Glutamate + D-Glucosamine 6-phosphate (R00768, EC 2.6.1.16). Catalysed by glutamine---fructose-6-phosphate transaminase (isomerizing): glmS (EHW12_09495).
L-Alanine <=> Pyruvate. L-Alanine + 2-Oxoglutarate <=> Pyruvate + L-Glutamate (R00258, EC 2.6.1.2). Catalysed by alanine-synthesizing transaminase: EHW12_04975.
Pyruvate => L-Alanine. L-Alanine + NAD+ + H2O <=> Pyruvate + Ammonia + NADH + H+ (R00396, EC 1.4.1.1). Catalysed by alanine dehydrogenase: ald (EHW12_04110), ald (EHW12_34470).
L-Aspartate <=> L-Asparagine. ATP + L-Aspartate + L-Glutamine + H2O <=> AMP + Diphosphate + L-Asparagine + L-Glutamate (R00578, EC 6.3.5.4). Catalysed by asparagine synthase (glutamine-hydrolysing): asnB (EHW12_17375).
N-(L-Arginino)succinate => Fumarate. N-(L-Arginino)succinate <=> Fumarate + L-Arginine (R01086, EC 4.3.2.1). Catalysed by argininosuccinate lyase: argH (EHW12_15980).
